Generated by homology with MetaCyc database (JunGeng/Microbiota-D3): dTDP-L-mycarose biosynthesis
Organism: an organism or community that the file does not name
3 reactions and 6 genes.

- alpha-D-glucopyranose 1-phosphate + H+ + dTTP → dTDP-alpha-D-glucose + diphosphate in the system. glucose-1-phosphate thymidylyltransferase;dTDP-glucose pyrophosphorylase (EC 2.7.7.24), encoded by WP_003499774.1 or WP_003502735.1 or WP_003510597.1.
- dTDP-alpha-D-glucose → dTDP-4-dehydro-6-deoxy-alpha-D-glucopyranose + H2O in the system. dTDP-glucose 4,6-dehydratase;dTDP-D-glucose 4,6-dehydratase;dTDP-glucose-4,6-dehydratase (EC 4.2.1.46), encoded by WP_003502737.1 or WP_044911275.1.
- dTDP-2,6-dideoxy-D-glycero-hex-2-enos-4-ulose + NADH-P-OR-NOP + 2 H+ → dTDP-4-dehydro-2,6-dideoxy-alpha-D-allose + NAD(P)+ in the system. dTDP-(2R,6S)-6-hydroxy-2-methyl-3-oxo-3,6-dihydro-2H-pyran-4-olate 3-ketoreductase (dTDP-4-dehydro-2,6-dideoxy-alpha-D-allose-forming), encoded by WP_004461993.1. PMID 18345667.

Genes: WP_003499774.1, WP_003502735.1, WP_003510597.1, WP_003502737.1, WP_044911275.1, WP_004461993.1